Organism: Bos taurus
Category: Metabolic

Reactions and transport:
1. NADH + Dihydroxyacetone phosphate + Hydrogen Ion => NAD + Glycerol 3-phosphate; catalysed by Glycerol-3-phosphate dehydrogenase [NAD(+)], cytoplasmic (GPD1)
2. Eicosatetraenoyl-CoA + Glycerol 3-phosphate => Coenzyme A + LPA(20:4(8Z,11Z,14Z,17Z)/0:0); catalysed by Dihydroxyacetone phosphate acyltransferase (GNPAT)
3. Transport: LPA(20:4(8Z,11Z,14Z,17Z)/0:0) [Mitochondrial Outer Membrane] => LPA(20:4(8Z,11Z,14Z,17Z)/0:0) [Endoplasmic Reticulum Membrane]
4. LPA(20:4(8Z,11Z,14Z,17Z)/0:0) + Erucoyl-CoA => Coenzyme A + PA(20:4(8Z,11Z,14Z,17Z)/22:1(13Z)); catalysed by 1-acyl-sn-glycerol-3-phosphate acyltransferase alpha (AGPAT1)
5. Water + PA(20:4(8Z,11Z,14Z,17Z)/22:1(13Z)) => Phosphate + DG(20:4(8Z,11Z,14Z,17Z)/22:1(13Z)/0:0); catalysed by Lipin 1 (LPIN1)
6. Nervonoyl-CoA + DG(20:4(8Z,11Z,14Z,17Z)/22:1(13Z)/0:0) => Coenzyme A + TG(20:4(8Z,11Z,14Z,17Z)/22:1(13Z)/24:1(15Z)); catalysed by Diacylglycerol O-acyltransferase 1 (DGAT1)

Linked pathways:
Glycolysis via Dihydroxyacetone phosphate

Proteins:
Glycerol-3-phosphate dehydrogenase [NAD(+)], cytoplasmic (GPD1, Q5EA88); Dihydroxyacetone phosphate acyltransferase (GNPAT, A4IF87); Lipin 1 (LPIN1, E1BPE8); Diacylglycerol O-acyltransferase 1 (DGAT1, Q8MK44); 1-acyl-sn-glycerol-3-phosphate acyltransferase alpha (AGPAT1, Q95JH2)

Metabolites:
Coenzyme A; DG(20:4(8Z,11Z,14Z,17Z)/22:1(13Z)/0:0); Dihydroxyacetone phosphate; Eicosatetraenoyl-CoA; Erucoyl-CoA; Glycerol 3-phosphate; Hydrogen Ion; LPA(20:4(8Z,11Z,14Z,17Z)/0:0); NAD; NADH; Nervonoyl-CoA; PA(20:4(8Z,11Z,14Z,17Z)/22:1(13Z)); Phosphate; TG(20:4(8Z,11Z,14Z,17Z)/22:1(13Z)/24:1(15Z)); Water

Description:
A triglyceride (TG, triacylglycerol, TAG, or triacylglyceride) is an ester derived from glycerol and three fatty acids. Triglycerides are the main constituents of body fat in humans and other animals, as well as vegetable fat. They are also present in the blood to enable the bidirectional transference of adipose fat and blood glucose from the liver, and are a major component of human skin oils (Wikipedia). De novo biosynthesis of triglycerides is also known as the phosphatidic acid pathway, and it is mainly associated with the liver and adipose tissue. All membrane-localized enzymes are coloured dark green in the image. First, dihydroxyacetone phosphate (or glycerone phosphate) from glycolysis is used by the cytosolic enzyme glycerol-3-phosphate dehydrogenase [NAD(+)] to synthesize sn-glycerol 3-phosphate. Second, the mitochondrial outer membrane enzyme glycerol-3-phosphate acyltransferase esterifies an acyl-group to the sn-1 position of sn-glycerol 3-phosphate to form 1-acyl-sn-glycerol 3-phosphate (lysophosphatidic acid or LPA). The next three steps are localized to the endoplasmic reticulum membrane. The enzyme 1-acyl-sn-glycerol-3-phosphate acyltransferase converts LPA into phosphatidic acid (1,2-diacyl-sn-glycerol 3-phosphate) by esterifying an acyl-group to the sn-2 position of the glycerol backbone. Next, magnesium-dependent phosphatidate phosphatase catalyzes the conversion of phosphatidic acid into diacylglycerol. Last, the enzyme diacylglycerol O-acyltransferase synthesizes triacylglycerol from diacylglycerol and a fatty acyl-CoA.

Pathway: De Novo Triacylglycerol Biosynthesis TG(20:4(8Z,11Z,14Z,17Z)/22:1(13Z)/24:1(15Z)) (SMP0076902, PW077918)